Limonene and pinene degradation in Senegalimassilia anaerobia (metagenomic species pangenome msp_1009)
Subsystem of Gut microbiome atlas model msp_1009, a genome-scale metabolic model of Senegalimassilia anaerobia (metagenomic species pangenome msp_1009). It holds 3 reactions.
The model file names no subsystems; reactions are grouped by the subsystem or pathway that their identifiers have in BiGG, VMH, KEGG or MetaCyc, so a group may be only a fragment of its pathway.

- H2O + NAD + Perillaldehyde → NADH + 2 H+ + Perillic acid in the cytosol. Aldehyde:NAD+ oxidoreductase (EC 1.2.1.3), no gene assigned.
- H2O + cis-2-Methyl-5-isopropylhexa-2,5-dienoyl-CoA ⇌ 3-Hydroxy-2,6-dimethyl-5-methylene-heptanoyl-CoA in the cytosol. cis-2-Methyl-5-isopropylhexa-2,5-dienoyl-CoA hydro-lyase (EC 4.2.1.17), no gene assigned.
- H2O + trans-2-Methyl-5-isopropylhexa-2,5-dienoyl-CoA ⇌ 3-Hydroxy-2,6-dimethyl-5-methylene-heptanoyl-CoA in the cytosol. trans-2-Methyl-5-isopropylhexa-2,5-dienoyl-CoA hydro-lyase (EC 4.2.1.17), no gene assigned.